# Cardiolipin Biosynthesis CL(13:0/a-13:0/14:0/a-15:0) (SMP0270411)

Organism: Mus musculus
Category: Metabolite Pathway / Metabolic

## Summary
Cardiolipin (CL) is an important component of the inner mitochondrial membrane where it constitutes about 20% of the total lipid composition. It is essential for the optimal function of numerous enzymes that are involved in mitochondrial energy metabolism (Wikipedia). Cardiolipin biosynthesis occurs mainly in the mitochondria, but there also exists an alternative synthesis route for CDP-diacylglycerol that takes place in the endoplasmic reticulum. This second route may supplement this pathway. All membrane-localized enzymes are coloured dark green in the image. First, dihydroxyacetone phosphate (or glycerone phosphate) from glycolysis is used by the cytosolic enzyme glycerol-3-phosphate dehydrogenase [NAD(+)] to synthesize sn-glycerol 3-phosphate. Second, the mitochondrial outer membrane enzyme glycerol-3-phosphate acyltransferase esterifies an acyl-group to the sn-1 position of sn-glycerol 3-phosphate to form 1-acyl-sn-glycerol 3-phosphate (lysophosphatidic acid or LPA). Third, the enzyme 1-acyl-sn-glycerol-3-phosphate acyltransferase converts LPA into phosphatidic acid (PA or 1,2-diacyl-sn-glycerol 3-phosphate) by esterifying an acyl-group to the sn-2 position of the glycerol backbone. PA is then transferred to the inner mitochondrial membrane to continue cardiolipin synthesis. Fourth, magnesium-dependent phosphatidate cytidylyltransferase catalyzes the conversion of PA into CDP-diacylglycerol. Fifth, CDP-diacylglycerol--glycerol-3-phosphate 3-phosphatidyltransferase synthesizes phosphatidylglycerophosphate (PGP). Sixth, phosphatidylglycerophosphatase and protein-tyrosine phosphatase dephosphorylates PGP to form phosphatidylglycerol (PG). Last, cardiolipin synthase catalyzes the synthesis of cardiolipin by transferring a phosphatidyl group from a second CDP-diacylglycerol to PG. It requires a divalent metal cation cofactor.

## References
PMID 3027100, PMID 3755721, PMID 3015943, PMID 1721057, PMID 16682971, PMID 16141072